Biosynthesis of cofactors - Draconibacterium orientale (part 2 of 2)
KEGG pathway dori01240
Organism: Draconibacterium orientale (Prokaryotes > Bacteria > Bacteroidota > Draconibacterium)
Derived from the reference map by orthology, which does not show that the pathway is active here.

## Siroheme biosynthesis, glutamyl-tRNA => siroheme (module M00846, partly present)
2) (S)-4-Amino-5-oxopentanoate => 5-Aminolevulinate. Reaction R02272 (FH5T_01680, FH5T_12745), as in step 3 of module M00121.
3) 5-Aminolevulinate => Porphobilinogen. Reaction R00036 (FH5T_12750), as in step 4 of module M00121.
4) Porphobilinogen => Hydroxymethylbilane. Reaction R00084 (FH5T_12755), as in step 5 of module M00121.
5) Hydroxymethylbilane => Uroporphyrinogen III. Reaction R03165 (FH5T_06510), as in step 6 of module M00121.
6) Uroporphyrinogen III => Precorrin 2. 2 S-Adenosyl-L-methionine + Uroporphyrinogen III <=> 2 S-Adenosyl-L-homocysteine + Precorrin 2 (R03194, EC 2.1.1.107). Catalysed by uroporphyrin-III C-methyltransferase: FH5T_12730.
7) Precorrin 2 => Sirohydrochlorin. Precorrin 2 + NAD+ <=> Sirohydrochlorin + NADH + H+ (R03947, EC 1.3.1.76). Catalysed by precorrin-2 dehydrogenase: FH5T_12710.
8) Sirohydrochlorin => Siroheme. Reaction R02864. No gene is listed for this step.

## Menaquinone biosynthesis, chorismate (+ polyprenyl-PP) => menaquinol (module M00116, partly present)
1) Chorismate <=> Isochorismate. Reaction R01717. No gene is listed for this step.
2) Isochorismate => 2-Succinyl-5-enolpyruvyl-6-hydroxy-3-cyclohexene-1-carboxylate. Isochorismate + 2-Oxoglutarate <=> 2-Succinyl-5-enolpyruvyl-6-hydroxy-3-cyclohexene-1-carboxylate + CO2 (R08165, EC 2.2.1.9). Catalysed by 2-succinyl-5-enolpyruvyl-6-hydroxy-3-cyclohexene-1-carboxylate synthase: FH5T_14575, FH5T_20845.
3) 2-Succinyl-5-enolpyruvyl-6-hydroxy-3-cyclohexene-1-carboxylate => (1R,6R)-6-Hydroxy-2-succinylcyclohexa-2,4-diene-1-carboxylate. Reaction R08166. No gene is listed for this step.
4) (1R,6R)-6-Hydroxy-2-succinylcyclohexa-2,4-diene-1-carboxylate => 2-Succinylbenzoate. 2-Succinylbenzoate + H2O <=> (1R,6R)-6-Hydroxy-2-succinylcyclohexa-2,4-diene-1-carboxylate (R04031, EC 4.2.1.113). Catalysed by o-succinylbenzoate synthase: FH5T_14555.
5) 2-Succinylbenzoate => 2-Succinylbenzoyl-CoA. ATP + 2-Succinylbenzoate + CoA <=> AMP + Diphosphate + 2-Succinylbenzoyl-CoA (R04030, EC 6.2.1.26). Catalysed by o-succinylbenzoate---CoA ligase: FH5T_14550.
6) 2-Succinylbenzoyl-CoA => 1,4-Dihydroxy-2-naphthoyl-CoA. 2-Succinylbenzoyl-CoA <=> 1,4-Dihydroxy-2-naphthoyl-CoA + H2O (R07263, EC 4.1.3.36). Catalysed by naphthoate synthase: FH5T_14570.
7) 1,4-Dihydroxy-2-naphthoyl-CoA => 1,4-Dihydroxy-2-naphthoate. Reaction R07262. No gene is listed for this step.
8) 1,4-Dihydroxy-2-naphthoate + all-trans-Polyprenyl diphosphate => Demethylmenaquinol. all-trans-Polyprenyl diphosphate + 1,4-Dihydroxy-2-naphthoate <=> Demethylmenaquinol + Diphosphate + CO2 (R10757, EC 2.5.1.74). Catalysed by 1,4-dihydroxy-2-naphthoate polyprenyltransferase: FH5T_14560.
9) Demethylmenaquinol => Menaquinol. Demethylmenaquinol + S-Adenosyl-L-methionine <=> Menaquinol + S-Adenosyl-L-homocysteine (R09736, EC 2.1.1.163). Catalysed by demethylmenaquinone methyltransferase / 2-methoxy-6-polyprenyl-1,4-benzoquinol methylase: FH5T_04265.

## Pimeloyl-ACP biosynthesis, BioC-BioH pathway, malonyl-ACP => pimeloyl-ACP (module M00572, partly present)
1) Malonyl-[acyl-carrier protein] => Malonyl-[acp] methyl ester. Reaction R09543. No gene is listed for this step.
2) Malonyl-[acp] methyl ester => 3-Ketoglutaryl-[acp] methyl ester. Malonyl-[acp] methyl ester + Malonyl-[acyl-carrier protein] <=> 3-Ketoglutaryl-[acp] methyl ester + CO2 + Acyl-carrier protein (R10115, EC 2.3.1.179). Catalysed by 3-oxoacyl-[acyl-carrier-protein] synthase II: FH5T_05515, FH5T_14880.
3) 3-Ketoglutaryl-[acp] methyl ester => 3-Hydroxyglutaryl-[acp] methyl ester. 3-Ketoglutaryl-[acp] methyl ester + NADPH + H+ <=> 3-Hydroxyglutaryl-[acp] methyl ester + NADP+ (R10116, EC 1.1.1.100). Catalysed by 3-oxoacyl-[acyl-carrier protein] reductase: FH5T_19110, FH5T_20855.
4) 3-Hydroxyglutaryl-[acp] methyl ester => Enoylglutaryl-[acp] methyl ester. Reaction R10117. No gene is listed for this step.
5) Enoylglutaryl-[acp] methyl ester => Glutaryl-[acp] methyl ester. Enoylglutaryl-[acp] methyl ester + NADPH + H+ <=> Glutaryl-[acp] methyl ester + NADP+ (R10118, EC 1.3.1.10). Catalysed by enoyl-[acyl-carrier protein] reductase I: FH5T_19435.
6) Glutaryl-[acp] methyl ester => 3-Ketopimeloyl-[acp] methyl ester. Glutaryl-[acp] methyl ester + Malonyl-[acyl-carrier protein] <=> 3-Ketopimeloyl-[acp] methyl ester + CO2 + Acyl-carrier protein (R10119, EC 2.3.1.179). Catalysed by 3-oxoacyl-[acyl-carrier-protein] synthase II: FH5T_05515, FH5T_14880.
7) 3-Ketopimeloyl-[acp] methyl ester => 3-Hydroxypimeloyl-[acp] methyl ester. 3-Ketopimeloyl-[acp] methyl ester + NADPH + H+ <=> 3-Hydroxypimeloyl-[acp] methyl ester + NADP+ (R10120, EC 1.1.1.100). Catalysed by 3-oxoacyl-[acyl-carrier protein] reductase: FH5T_19110, FH5T_20855.
8) 3-Hydroxypimeloyl-[acp] methyl ester => Enoylpimeloyl-[acp] methyl ester. Reaction R10121. No gene is listed for this step.
9) Enoylpimeloyl-[acp] methyl ester => Pimeloyl-[acyl-carrier protein] methyl ester. Enoylpimeloyl-[acp] methyl ester + NADPH + H+ <=> Pimeloyl-[acyl-carrier protein] methyl ester + NADP+ (R10122, EC 1.3.1.10). Catalysed by enoyl-[acyl-carrier protein] reductase I: FH5T_19435.
10) Pimeloyl-[acyl-carrier protein] methyl ester => Pimeloyl-[acyl-carrier protein]. Reaction R09725. No gene is listed for this step.

## Pantothenate biosynthesis, valine/L-aspartate => pantothenate (module M00119, partly present)
1) L-Valine <=> 3-Methyl-2-oxobutanoic acid. L-Valine + 2-Oxoglutarate <=> 3-Methyl-2-oxobutanoic acid + L-Glutamate (R01214, EC 2.6.1.42). Catalysed by branched-chain amino acid aminotransferase: FH5T_07995, FH5T_22000.
2) 3-Methyl-2-oxobutanoic acid => 2-Dehydropantoate. 5,10-Methylenetetrahydrofolate + 3-Methyl-2-oxobutanoic acid + H2O <=> Tetrahydrofolate + 2-Dehydropantoate (R01226, EC 2.1.2.11). Catalysed by 3-methyl-2-oxobutanoate hydroxymethyltransferase: FH5T_03470.
3) 2-Dehydropantoate => (R)-Pantoate. Reaction R02472. No gene is listed for this step.
4) New starting compound: L-Aspartate => beta-Alanine. L-Aspartate <=> beta-Alanine + CO2 (R00489, EC 4.1.1.11). Catalysed by aspartate 1-decarboxylase: FH5T_06035.
5) (R)-Pantoate + beta-Alanine => Pantothenate. ATP + (R)-Pantoate + beta-Alanine <=> AMP + Diphosphate + Pantothenate (R02473, EC 6.3.2.1). Catalysed by pantoate--beta-alanine ligase: FH5T_06030.

## Pyridoxal phosphate biosynthesis, erythrose-4P => pyridoxal-P (module M00124, partly present)
1) D-Erythrose 4-phosphate <=> 4-Phospho-D-erythronate. Reaction R01825. No gene is listed for this step.
2) 4-Phospho-D-erythronate <=> 2-Oxo-3-hydroxy-4-phosphobutanoate. 4-Phospho-D-erythronate + NAD+ <=> 2-Oxo-3-hydroxy-4-phosphobutanoate + NADH + H+ (R04210, EC 1.1.1.290). Catalysed by erythronate-4-phosphate dehydrogenase: FH5T_18275.
3) 2-Oxo-3-hydroxy-4-phosphobutanoate <=> O-Phospho-4-hydroxy-L-threonine. O-Phospho-4-hydroxy-L-threonine + 2-Oxoglutarate <=> 2-Oxo-3-hydroxy-4-phosphobutanoate + L-Glutamate (R05085, EC 2.6.1.52). Catalysed by phosphoserine aminotransferase: FH5T_12220.
4) O-Phospho-4-hydroxy-L-threonine => 2-Amino-3-oxo-4-phosphonooxybutyrate. Reaction R05681. No gene is listed for this step.
5) 2-Amino-3-oxo-4-phosphonooxybutyrate => 3-Amino-2-oxopropyl phosphate. Reaction R07406. No gene is listed for this step.
6) 3-Amino-2-oxopropyl phosphate => Pyridoxine phosphate. 3-Amino-2-oxopropyl phosphate + 1-Deoxy-D-xylulose 5-phosphate <=> Pyridoxine phosphate + Orthophosphate + 2 H2O (R05838, EC 2.6.99.2). Catalysed by pyridoxine 5-phosphate synthase: FH5T_21960.
7) Pyridoxine phosphate => Pyridoxal phosphate. Pyridoxine phosphate + Oxygen <=> Hydrogen peroxide + Pyridoxal phosphate (R00278, EC 1.4.3.5). Catalysed by pyridoxamine 5'-phosphate oxidase: FH5T_16715.

## C1-unit interconversion, prokaryotes (module M00140, partly present)
1) Tetrahydrofolate => 5,10-Methylenetetrahydrofolate. 5,10-Methylenetetrahydrofolate + Glycine + H2O <=> Tetrahydrofolate + L-Serine (R00945, EC 2.1.2.1). Catalysed by glycine hydroxymethyltransferase: glyA (FH5T_15075).
2) 5,10-Methylenetetrahydrofolate <=> 5,10-Methenyltetrahydrofolate. 5,10-Methylenetetrahydrofolate + NADP+ <=> 5,10-Methenyltetrahydrofolate + NADPH (R01220, EC 1.5.1.5). Catalysed by methylenetetrahydrofolate dehydrogenase (NADP+) / methenyltetrahydrofolate cyclohydrolase: FH5T_01110.
3) 5,10-Methenyltetrahydrofolate <=> 10-Formyltetrahydrofolate. 5,10-Methenyltetrahydrofolate + H2O <=> 10-Formyltetrahydrofolate + H+ (R01655, EC 3.5.4.9). Catalysed by methylenetetrahydrofolate dehydrogenase (NADP+) / methenyltetrahydrofolate cyclohydrolase: FH5T_01110.
4) 10-Formyltetrahydrofolate => Tetrahydrofolate. Reaction R00943. No gene is listed for this step.

## Coenzyme A biosynthesis, pantothenate => CoA (module M00120, partly present)
1) Pantothenate => D-4'-Phosphopantothenate. ATP + Pantothenate <=> ADP + D-4'-Phosphopantothenate (R03018, EC 2.7.1.33). Catalysed by type III pantothenate kinase: FH5T_06145, FH5T_08970.
2) D-4'-Phosphopantothenate => (R)-4'-Phosphopantothenoyl-L-cysteine. Reaction R04230 or R04231. No gene is listed for this step.
3) (R)-4'-Phosphopantothenoyl-L-cysteine => Pantetheine 4'-phosphate. Reaction R03269. No gene is listed for this step.
4) Pantetheine 4'-phosphate => Dephospho-CoA. ATP + Pantetheine 4'-phosphate <=> Diphosphate + Dephospho-CoA (R03035, EC 2.7.7.3). Catalysed by pantetheine-phosphate adenylyltransferase: FH5T_09700.
5) Dephospho-CoA => CoA. ATP + Dephospho-CoA <=> ADP + CoA (R00130, EC 2.7.1.24). Catalysed by dephospho-CoA kinase: FH5T_01845.

## Further reactions
Cobalt-sirohydrochlorin => Cobalt-factor III. Cobalt-sirohydrochlorin + S-Adenosyl-L-methionine <=> Cobalt-factor III + S-Adenosyl-L-homocysteine (R05808, EC 2.1.1.151). Catalysed by precorrin-2/cobalt-factor-2 C20-methyltransferase: FH5T_00450.
Cobalt-precorrin 5B => Cobalt-precorrin 6. Cobalt-precorrin 5B + S-Adenosyl-L-methionine <=> Cobalt-precorrin 6 + S-Adenosyl-L-homocysteine (R07773, EC 2.1.1.195). Catalysed by cobalt-precorrin-5B (C1)-methyltransferase: FH5T_00430.
Cobalt-dihydro-precorrin 6 => Cobalt-precorrin 7. Cobalt-dihydro-precorrin 6 + S-Adenosyl-L-methionine <=> Cobalt-precorrin 7 + S-Adenosyl-L-homocysteine + CO2 (R07774, EC 2.1.1.196). Catalysed by precorrin-6B C5,15-methyltransferase / cobalt-precorrin-6B C5,C15-methyltransferase: FH5T_00440.
Cobalt-precorrin 7 => Cobalt-precorrin 8. Cobalt-precorrin 7 + S-Adenosyl-L-methionine <=> Cobalt-precorrin 8 + S-Adenosyl-L-homocysteine (R07775, EC 2.1.1.289). Catalysed by precorrin-6B C5,15-methyltransferase / cobalt-precorrin-6B C5,C15-methyltransferase: FH5T_00440.
Cobyrinate => Cob(II)yrinate a,c diamide. Cobyrinate + 2 L-Glutamine + 2 ATP + 2 H2O <=> Cob(II)yrinate a,c diamide + 2 L-Glutamate + 2 ADP + 2 Orthophosphate (R05815, EC 6.3.5.11). Catalysed by cobyrinic acid a,c-diamide synthase: FH5T_00455.
Precorrin 2 => Precorrin 3A. S-Adenosyl-L-methionine + Precorrin 2 <=> S-Adenosyl-L-homocysteine + Precorrin 3A + H+ (R03948, EC 2.1.1.130). Catalysed by precorrin-2/cobalt-factor-2 C20-methyltransferase: FH5T_00450.
Precorrin 6Y => Precorrin 8X. 2 S-Adenosyl-L-methionine + Precorrin 6Y <=> 2 S-Adenosyl-L-homocysteine + Precorrin 8X + CO2 (R05149, EC 2.1.1.132). Catalysed by precorrin-6B C5,15-methyltransferase / cobalt-precorrin-6B C5,C15-methyltransferase: FH5T_00440.
Hydrogenobyrinate => Hydrogenobyrinate a,c diamide. Hydrogenobyrinate + 2 L-Glutamine + 2 ATP + 2 H2O <=> Hydrogenobyrinate a,c diamide + 2 Orthophosphate + 2 L-Glutamate + 2 ADP (R05224, EC 6.3.5.9). Catalysed by cobyrinic acid a,c-diamide synthase: FH5T_00455.
L-Tyrosine => Iminoglycine. L-Tyrosine + S-Adenosyl-L-methionine + Reduced acceptor <=> Iminoglycine + 4-Cresol + 5'-Deoxyadenosine + L-Methionine + Acceptor (R10246, EC 4.1.99.19). Catalysed by 2-iminoacetate synthase: thiH (FH5T_04505).
Thiamin monophosphate => Thiamin diphosphate. ATP + Thiamin monophosphate <=> ADP + Thiamin diphosphate (R00617, EC 2.7.4.16). Catalysed by thiamine-monophosphate kinase: FH5T_05060.
2-Methoxy-6-all-trans-polyprenyl-1,4-benzoquinol => 5-Methoxy-2-methyl-3-(all-trans-polyprenyl)benzene-1,4-diol. S-Adenosyl-L-methionine + 2-Methoxy-6-all-trans-polyprenyl-1,4-benzoquinol <=> S-Adenosyl-L-homocysteine + 5-Methoxy-2-methyl-3-(all-trans-polyprenyl)benzene-1,4-diol (R09737, EC 2.1.1.201). Catalysed by demethylmenaquinone methyltransferase / 2-methoxy-6-polyprenyl-1,4-benzoquinol methylase: FH5T_04265.
3-Hydroxy-L-kynurenine => 3-Hydroxyanthranilate. 3-Hydroxy-L-kynurenine + H2O <=> 3-Hydroxyanthranilate + L-Alanine (R02668, EC 3.7.1.3). Catalysed by kynureninase: FH5T_04555.
Glycine => Iminoglycine. Glycine + Oxygen <=> Iminoglycine + Hydrogen peroxide (R07463, EC 1.4.3.19). Catalysed by glycine oxidase: FH5T_20455.
D-Fructose 6-phosphate => D-Mannose 6-phosphate. D-Mannose 6-phosphate <=> D-Fructose 6-phosphate (R00772, EC 5.3.1.8). Catalysed by mannose-6-phosphate isomerase: FH5T_14145.
UDP-glucose => UDP-glucuronate. UDP-glucose + H2O + 2 NAD+ <=> UDP-glucuronate + 2 NADH + 2 H+ (R00286, EC 1.1.1.22). Catalysed by UDPglucose 6-dehydrogenase: FH5T_20830, FH5T_21415.
beta-D-Glucuronoside => D-Glucuronate. H2O + beta-D-Glucuronoside <=> D-Glucuronate + Alcohol (R01478, EC 3.2.1.31). Catalysed by beta-glucuronidase: FH5T_00940.
Thiamin monophosphate => Thiamine. Thiamin monophosphate + H2O <=> Thiamine + Orthophosphate (R02135, EC 3.1.3.1). Catalysed by alkaline phosphatase: FH5T_11810.
6-Amino-6-deoxyfutalosine => Futalosine. 6-Amino-6-deoxyfutalosine + H2O <=> Futalosine + Ammonia (R10695, EC 3.5.4.40). Catalysed by aminodeoxyfutalosine deaminase: FH5T_06070.
Futalosine => Dehypoxanthine futalosine. Futalosine + H2O <=> Dehypoxanthine futalosine + Hypoxanthine (R08587, EC 3.2.2.26). Catalysed by futalosine hydrolase: FH5T_01435.
(2R)-O-Phospho-3-sulfolactate => (2R)-3-Sulfolactate. (2R)-O-Phospho-3-sulfolactate + H2O <=> (2R)-3-Sulfolactate + Orthophosphate (R05789, EC 3.1.3.71). Catalysed by 2-phosphosulfolactate phosphatase: FH5T_10360.
Chorismate => 4-Amino-4-deoxychorismate. Chorismate + L-Glutamine <=> 4-Amino-4-deoxychorismate + L-Glutamate (R01716, EC 2.6.1.85). Catalysed by para-aminobenzoate synthetase component I: FH5T_21835.
4-Amino-4-deoxychorismate => 4-Aminobenzoate. 4-Amino-4-deoxychorismate <=> 4-Aminobenzoate + Pyruvate (R05553, EC 4.1.3.38). Catalysed by 4-amino-4-deoxychorismate lyase: FH5T_21775, FH5T_21840.
Heme => Heme O. Heme + H2O + trans,trans-Farnesyl diphosphate <=> Heme O + Diphosphate (R07411, EC 2.5.1.141). Catalysed by heme o synthase: FH5T_09810.
GTP => 7,8-Dihydroneopterin 3'-triphosphate. GTP + H2O <=> 7,8-Dihydroneopterin 3'-triphosphate + Formate (R00424, EC 3.5.4.16). Catalysed by GTP cyclohydrolase IA: FH5T_01440, FH5T_16280.
7,8-Dihydroneopterin 3'-triphosphate => 6-Pyruvoyltetrahydropterin. 7,8-Dihydroneopterin 3'-triphosphate <=> 6-Pyruvoyltetrahydropterin + Triphosphate (R04286, EC 4.2.3.12). Catalysed by 6-pyruvoyltetrahydropterin/6-carboxytetrahydropterin synthase: FH5T_06530.
NAD+ => NADP+. ATP + NAD+ <=> ADP + NADP+ (R00104, EC 2.7.1.23). Catalysed by NAD+ kinase: ppnK (FH5T_21950).
6-Hydroxymethyl-7,8-dihydropterin diphosphate => N-[(7,8-Dihydropterin-6-yl)methyl]-4-(beta-D-ribofuranosyl)aniline 5'-phosphate. 6-Hydroxymethyl-7,8-dihydropterin diphosphate + 4-(beta-D-Ribofuranosyl)aniline 5'-phosphate <=> N-[(7,8-Dihydropterin-6-yl)methyl]-4-(beta-D-ribofuranosyl)aniline 5'-phosphate + Diphosphate (R10339, EC 2.5.1.105). Catalysed by 7,8-dihydropterin-6-yl-methyl-4-(beta-D-ribofuranosyl)aminobenzene 5'-phosphate synthase: FH5T_20235.
Dihydrofolate <=> Folate. Dihydrofolate + NAD+ <=> Folate + NADH + H+ (R02235, EC 1.5.1.3). Catalysed by dihydrofolate reductase: FH5T_04800.
Folate => Tetrahydrofolate. Tetrahydrofolate + 2 NAD+ <=> Folate + 2 NADH + 2 H+ (R00937, EC 1.5.1.3). Catalysed by dihydrofolate reductase: FH5T_04800.
Tetrahydrofolate <=> THF-L-glutamate. ATP + Tetrahydrofolate + L-Glutamate <=> ADP + Orthophosphate + THF-L-glutamate (R00942, EC 6.3.2.17). Catalysed by dihydrofolate synthase / folylpolyglutamate synthase: FH5T_03150.
Folate => Tetrahydrofolate. Tetrahydrofolate + 2 NADP+ <=> Folate + 2 NADPH + 2 H+ (R00940, EC 1.5.1.3). Catalysed by dihydrofolate reductase: FH5T_04800.
Dihydrofolate <=> Folate. Dihydrofolate + NADP+ <=> Folate + NADPH + H+ (R02236, EC 1.5.1.3). Catalysed by dihydrofolate reductase: FH5T_04800.
UDP-glucuronate <=> UDP-D-galacturonate (R01385, EC 5.1.3.6). Catalysed by UDP-glucuronate 4-epimerase: FH5T_02645.
Enzyme N6-(dihydrolipoyl)lysine <=> Enzyme N6-(lipoyl)lysine. Enzyme N6-(dihydrolipoyl)lysine + NAD+ <=> Enzyme N6-(lipoyl)lysine + NADH + H+ (R07618, EC 1.8.1.4). Catalysed by dihydrolipoyl dehydrogenase: FH5T_01005, FH5T_12570.
L-Methionine => S-Adenosyl-L-methionine. Orthophosphate + Diphosphate + S-Adenosyl-L-methionine <=> ATP + L-Methionine + H2O (R00177, EC 2.5.1.6). Catalysed by S-adenosylmethionine synthetase: FH5T_07350.
Nicotinamide => Nicotinate. Nicotinamide + H2O <=> Nicotinate + Ammonia (R01268, EC 3.5.1.19). Catalysed by nicotinamidase/pyrazinamidase: FH5T_14095.
Cob(I)alamin => Cobamide coenzyme. ATP + Cob(I)alamin <=> Triphosphate + Cobamide coenzyme (R01492, EC 2.5.1.17). Catalysed by cob(I)alamin adenosyltransferase: FH5T_00460, FH5T_19690; cob(I)alamin adenosyltransferase: FH5T_07650, FH5T_14890.
Biopterin => Tetrahydrobiopterin. Tetrahydrobiopterin + 2 NADP+ <=> Biopterin + 2 NADPH + 2 H+ (R01812, EC 1.5.1.33). Catalysed by pteridine reductase: FH5T_08695.
Octanoic acid => [Lipoyl-carrier protein E2]-N6-octanoyl-L-lysine. ATP + Octanoic acid + Lipoyl-carrier protein E2 <=> [Lipoyl-carrier protein E2]-N6-octanoyl-L-lysine + AMP + Diphosphate (R12429, EC 6.3.1.20). Catalysed by lipoate---protein ligase: FH5T_10280.
Biopterin => 7,8-Dihydrobiopterin. 7,8-Dihydrobiopterin + NADP+ <=> Biopterin + NADPH + H+ (R12644, EC 1.5.1.33). Catalysed by pteridine reductase: FH5T_08695.
7,8-Dihydrobiopterin => Tetrahydrobiopterin. Tetrahydrobiopterin + NADP+ <=> 7,8-Dihydrobiopterin + NADPH + H+ (R11765, EC 1.5.1.3, 1.5.1.33). Catalysed by dihydrofolate reductase: FH5T_04800; pteridine reductase: FH5T_08695.
THF-polyglutamate <=> THF-polyglutamate. ATP + THF-polyglutamate(n) + L-Glutamate <=> ADP + Orthophosphate + THF-polyglutamate(n+1) (R04241, EC 6.3.2.17). Catalysed by dihydrofolate synthase / folylpolyglutamate synthase: FH5T_03150.

## Modules complete in this genome
Tetrahydrofolate biosynthesis, GTP => THF (M00126)
Adenine ribonucleotide biosynthesis, IMP => ADP,ATP (M00049)
De novo pyrimidine biosynthesis, glutamine (+ PRPP) => UMP (M00051)
Pyrimidine ribonucleotide biosynthesis, UMP => UDP/UTP,CDP/CTP (M00052)
NAD biosynthesis, aspartate => quinolinate => NAD (M00115)
Heme biosynthesis, plants and bacteria, glutamate => heme (M00121)
Cobalamin biosynthesis, cobyrinate a,c-diamide => cobalamin (M00122)
Lipoic acid biosynthesis, plants and bacteria, octanoyl-ACP => dihydrolipoyl-E2/H (M00881)
Molybdenum cofactor biosynthesis, GTP => molybdenum cofactor (M00880)
